One subsystem of SRR9274719.asm1 (Gibbons-Lab/2021_microbiome_course_data), a genome-scale metabolic model of an organism or community that the file does not name: 8 reactions and 2 genes.
The model file names no subsystems; reactions are grouped by the subsystem or pathway that their identifiers have in BiGG, VMH, KEGG or MetaCyc, so a group may be only a fragment of its pathway.

- H2O + Nicotinamide adenine dinucleotide - reduced → (R)-NADHX in the cytosol. NADH hydratase, encoded by k141_28_133 (can also be spontaneous).
- Adenosine 5'-(3-{5-[(2S)-5-carbamoyl-2-hydroxy-3,4-dihydropyridin-1-yl]-5-deoxy-?-D-ribofuranosyl} dihydrogen diphosphate) ⇌ (R)-NADHX in the cytosol. NADHX epimerase, encoded by k141_62_162.
- H2O + Nicotinamide adenine dinucleotide - reduced → Adenosine 5'-(3-{5-[(2S)-5-carbamoyl-2-hydroxy-3,4-dihydropyridin-1-yl]-5-deoxy-?-D-ribofuranosyl} dihydrogen diphosphate) in the cytosol. NADH hydratase, encoded by k141_28_133 (can also be spontaneous).
- ADP + Adenosine 5'-(3-{5-[(2S)-5-carbamoyl-2-hydroxy-3,4-dihydropyridin-1-yl]-5-deoxy-?-D-ribofuranosyl} dihydrogen diphosphate) → AMP + H+ + Nicotinamide adenine dinucleotide - reduced + Phosphate in the cytosol. NADHX dehydratase, encoded by k141_62_162.
- H2O + Nicotinamide adenine dinucleotide phosphate - reduced → (R)-NADPHX in the cytosol. NADPH hydratase, encoded by k141_28_133 (can also be spontaneous).
- (R)-NADPHX ⇌ (S)-NADPHX in the cytosol. NADPHX epimerase, encoded by k141_62_162.
- ADP + (S)-NADPHX → AMP + H+ + Nicotinamide adenine dinucleotide phosphate - reduced + Phosphate in the cytosol. NADPHX dehydratase, encoded by k141_62_162.
- H2O + Nicotinamide adenine dinucleotide phosphate - reduced → (S)-NADPHX in the cytosol. NADPH hydratase, encoded by k141_28_133 (can also be spontaneous).

Genes: k141_28_133, k141_62_162

Subsystem: Metabolite Repair